Vitamin B6 metabolism in Bacteroidales bacterium UBA3672
Subsystem of 1950496.0 (lanl/friendlyNets), a genome-scale metabolic model of Bacteroidales bacterium UBA3672. It holds 9 reactions and 6 genes.
The model file names no subsystems; reactions are grouped by the subsystem or pathway that their identifiers have in BiGG, VMH, KEGG or MetaCyc, so a group may be only a fragment of its pathway.

- 4-(Phosphonooxy)-threonine + NAD ⇌ 2-Amino-3-oxo-4-phosphonooxybutyrate + NADH + H+ in the cytosol. NAD-dependent threonine 4-phosphate dehydrogenase (EC 1.1.1.262), encoded by MDA3822424.1.
- 4-Phosphoerythronate + NAD ⇌ 2-Oxo-3-hydroxy-4-phosphobutanoate + NADH + H+ in the cytosol. 4-phospho-D-erythronate:NAD+ 2-oxidoreductase (EC 1.1.1.290), encoded by MDA3823150.1.
- 2-Oxoglutarate + 4-(Phosphonooxy)-threonine ⇌ L-Glutamate + 2-Oxo-3-hydroxy-4-phosphobutanoate in the cytosol. O-Phospho-4-hydroxy-L-threonine:2-oxoglutarate aminotransferase (EC 2.6.1.52), encoded by MDA3823593.1.
- Pyridoxal + ATP → ADP + Pyridoxal phosphate + H+ in the cytosol. ATP:pyridoxal 5'-phosphotransferase (EC 2.7.1.35), encoded by MDA3824141.1.
- H2O + 4-(Phosphonooxy)-threonine → 4-Hydroxy-L-threonine + Phosphate in the cytosol. O-Phospho-4-hydroxy-L-threonine phospho-lyase (adding water) (EC 4.2.3.1), encoded by MDA3823918.1.
- Pyridoxol + ATP → Pyridoxine phosphate + ADP + H+ in the cytosol. ATP:pyridoxine 5'-phosphotransferase (EC 2.7.1.-, 2.7.1.35), encoded by MDA3824141.1.
- O2 + Pyridoxine phosphate → Pyridoxal phosphate + H2O2 in the cytosol. Pyridoxine 5-phosphate:oxygen oxidoreductase (deaminating) (EC 1.4.3.5), encoded by MDA3821860.1.
- PM + ATP → ADP + H+ + Pyridoxamine phosphate in the cytosol. ATP:pyridoxal 5'-phosphotransferase (EC 2.7.1.35), encoded by MDA3824141.1.
- Pyridoxamine phosphate + H2O + O2 → Pyridoxal phosphate + NH3 + H2O2 in the cytosol. Pyridoxamine-5'-phosphate:oxygen oxidoreductase (deaminating) (EC 1.4.3.5), encoded by MDA3821860.1.

Genes: MDA3821860.1, MDA3822424.1, MDA3823150.1, MDA3824141.1, MDA3823918.1, MDA3823593.1